modelKMX_Inulinase (edkerk/pcSecYeastSpecies): Transport (part 18 of 111)
Organism: an organism or community that the file does not name
21474 reactions and 269 genes.
The model file names no subsystems; reactions are grouped by the subsystem or pathway that their identifiers have in BiGG, VMH, KEGG or MetaCyc, so a group may be only a fragment of its pathway.

1943. KLMA_40084_M8_COPII_TransM_ERGL1B_sec_Sec12p_Sar1p_Sec23p_Sec24p_Bet1p_Bos1p_complex Pre budding complex forming for soluble proteins (KLMA_40084_COPII_TransM_ERGL1B_sec_Sec12p_Sar1p_Sec23p_Sec24p_Bet1p_Bos1p_complex)
   H2O[endoplasmic reticulum] + GTP [endoplasmic reticulum] + KLMA_40084_M8 [endoplasmic reticulum] -> H+[endoplasmic reticulum] + GDP [endoplasmic reticulum] + phosphate [endoplasmic reticulum] + KLMA_40084_M8_COP_coated [endoplasmic reticulum]

1944. KLMA_40084_M8_COPII_common_ERGLA_Sec12p_Sar1p_Sec23p_Sec24p_Erv29p COPII formation (KLMA_40084_COPII_ERGL_sec_Sec13p_Sec31p_Sec16p_Sed4p_Sec5p_Sec17p_complex)
   KLMA_40084_M8_COP_coated [endoplasmic reticulum] -> KLMA 40084 M8 COP coated [cytoplasm]

1945. KLMA_40084_M8_COPII_common_ERGLA_Ypt1p_Uso1p_bug1p_Bet3p_Bet5p_Trs20p_Trs23p_Trs31p_Trs33p COPII fusion (KLMA_40084_COPII_ERGL_sec_Ypt1p_Uso1p_bug1p_Bet3p_Bet5p_Trs20p_Trs23p_Trs31p_Trs33p_complex)
   H2O [cytoplasm] + GTP [cytoplasm] + KLMA 40084 M8 COP coated [cytoplasm] -> H+ [cytoplasm] + phosphate [cytoplasm] + GDP [cytoplasm] + KLMA 40084 M8[Golgi] [Golgi]

1946. KLMA 40084 M9 ERAD misfold sec Kar2p complex (KLMA_40084_misfold_ERAD_sec_Kar2p_complex)
   14 H2O[endoplasmic reticulum] + 14 ATP [endoplasmic reticulum] + KLMA_40084_M9 [endoplasmic reticulum] -> 14 H+[endoplasmic reticulum] + 14 phosphate [endoplasmic reticulum] + 14 ADP [endoplasmic reticulum] + KLMA_40084_M9_misf [endoplasmic reticulum]

1947. KLMA_40084_M9_ER demanosylation_s_ERAD3A_sec_Mns1p_complex (KLMA_40084_ERAD3A_sec_Mns1p_complex)
   4 H2O[endoplasmic reticulum] + KLMA_40084_M9_misf_G1 [endoplasmic reticulum] -> 4 D-mannose [endoplasmic reticulum] + KLMA_40084_M9_misf_G2 [endoplasmic reticulum]

1948. KLMA_40084_M9_ERNG_FL_NG_Htm1p_Pdi1P complex ER demanosylation (KLMA_40084_ERAD4A_sec_Mnl1p_Pdi1p_complex)
   4 H2O[endoplasmic reticulum] + KLMA_40084_M9_misf_G2 [endoplasmic reticulum] -> 4 D-mannose [endoplasmic reticulum] + KLMA_40084_M9_misf_G3 [endoplasmic reticulum]

1949. KLMA 40084 M9 cycle accumulation sec acc kar2p complex (KLMA_40084_cycle_accumulation_sec_acc_Kar2p_complex)
   140 H2O[endoplasmic reticulum] + 140 ATP [endoplasmic reticulum] + KLMA_40084_M9_misf2 [endoplasmic reticulum] -> 140 H+[endoplasmic reticulum] + 140 phosphate [endoplasmic reticulum] + 140 ADP [endoplasmic reticulum] + KLMA_40084_M9_misfolding_acc [endoplasmic reticulum]

1950. KLMA_40087_OG_M1_ERNG_FLI_NG_Cwh41p_complex ER Glycan trimming I (KLMA_40087_ERNG_FLI_NG_sec_Cwh41p_complex)
   H2O[endoplasmic reticulum] + KLMA_40087_OG_M1_G3M9 [endoplasmic reticulum] -> D-glucose[endoplasmic reticulum] + KLMA_40087_OG_M1_G2M9 [endoplasmic reticulum]

1951. KLMA_40087_OG_M1_ERNG_FLII_NG_Rot2p_complex ER Glycan trimming II (KLMA_40087_ERNG_FLII_NG_sec_Rot2p_complex)
   H2O[endoplasmic reticulum] + KLMA_40087_OG_M1_G2M9 [endoplasmic reticulum] -> D-glucose[endoplasmic reticulum] + KLMA_40087_OG_M1_G1M9 [endoplasmic reticulum]

1952. KLMA_40087_OG_M1_ERNG_FLIII_NG_Rot2p_complex ER Glycan trimming III (KLMA_40087_ERNG_FLIII_NG_sec_Rot2p_complex)
   H2O[endoplasmic reticulum] + KLMA_40087_OG_M1_G1M9 [endoplasmic reticulum] -> D-glucose[endoplasmic reticulum] + KLMA_40087_OG_M1_M9 [endoplasmic reticulum]

1953. KLMA_40087_OG_M1_ERNG_FLIV_NG_Mns1p_complex ER demanosylation I (KLMA_40087_ERNG_FLIV_NG_sec_Mns1p_complex)
   H2O[endoplasmic reticulum] + KLMA_40087_OG_M1_M9 [endoplasmic reticulum] -> D-mannose [endoplasmic reticulum] + KLMA_40087_OG_M1_M8 [endoplasmic reticulum]

1954. KLMA_40087_OG_M1_M8_COPII_TransM_ERGL1B_sec_Sec12p_Sar1p_Sec23p_Sec24p_Bet1p_Bos1p_complex Pre budding complex forming for soluble proteins (KLMA_40087_COPII_TransM_ERGL1B_sec_Sec12p_Sar1p_Sec23p_Sec24p_Bet1p_Bos1p_complex)
   H2O[endoplasmic reticulum] + GTP [endoplasmic reticulum] + KLMA_40087_OG_M1_M8 [endoplasmic reticulum] -> H+[endoplasmic reticulum] + GDP [endoplasmic reticulum] + phosphate [endoplasmic reticulum] + KLMA_40087_OG_M1_M8_COP_coated [endoplasmic reticulum]

1955. KLMA_40087_OG_M1_M8_COPII_common_ERGLA_Sec12p_Sar1p_Sec23p_Sec24p_Erv29p COPII formation (KLMA_40087_COPII_ERGL_sec_Sec13p_Sec31p_Sec16p_Sed4p_Sec5p_Sec17p_complex)
   KLMA_40087_OG_M1_M8_COP_coated [endoplasmic reticulum] -> KLMA 40087 OG M1 M8 COP coated [cytoplasm]

1956. KLMA_40087_OG_M1_M8_COPII_common_ERGLA_Ypt1p_Uso1p_bug1p_Bet3p_Bet5p_Trs20p_Trs23p_Trs31p_Trs33p COPII fusion (KLMA_40087_COPII_ERGL_sec_Ypt1p_Uso1p_bug1p_Bet3p_Bet5p_Trs20p_Trs23p_Trs31p_Trs33p_complex)
   H2O [cytoplasm] + GTP [cytoplasm] + KLMA 40087 OG M1 M8 COP coated [cytoplasm] -> H+ [cytoplasm] + phosphate [cytoplasm] + GDP [cytoplasm] + KLMA 40087 OG M1 M8[Golgi] [Golgi]

1957. KLMA 40087 OG M1 M9 ERAD misfold sec Kar2p complex (KLMA_40087_misfold_ERAD_sec_Kar2p_complex)
   15 H2O[endoplasmic reticulum] + 15 ATP [endoplasmic reticulum] + KLMA_40087_OG_M1_M9 [endoplasmic reticulum] -> 15 H+[endoplasmic reticulum] + 15 phosphate [endoplasmic reticulum] + 15 ADP [endoplasmic reticulum] + KLMA_40087_OG_M1_M9_misf [endoplasmic reticulum]

1958. KLMA_40087_OG_M1_M9_ER demanosylation_s_ERAD3A_sec_Mns1p_complex (KLMA_40087_ERAD3A_sec_Mns1p_complex)
   H2O[endoplasmic reticulum] + KLMA_40087_OG_M1_M9_misf_G1 [endoplasmic reticulum] -> D-mannose [endoplasmic reticulum] + KLMA_40087_OG_M1_M9_misf_G2 [endoplasmic reticulum]

1959. KLMA_40087_OG_M1_M9_ERNG_FL_NG_Htm1p_Pdi1P complex ER demanosylation (KLMA_40087_ERAD4A_sec_Mnl1p_Pdi1p_complex)
   H2O[endoplasmic reticulum] + KLMA_40087_OG_M1_M9_misf_G2 [endoplasmic reticulum] -> D-mannose [endoplasmic reticulum] + KLMA_40087_OG_M1_M9_misf_G3 [endoplasmic reticulum]

1960. KLMA 40087 OG M1 M9 cycle accumulation sec acc kar2p complex (KLMA_40087_cycle_accumulation_sec_acc_Kar2p_complex)
   150 H2O[endoplasmic reticulum] + 150 ATP [endoplasmic reticulum] + KLMA_40087_OG_M1_M9_misf2 [endoplasmic reticulum] -> 150 H+[endoplasmic reticulum] + 150 phosphate [endoplasmic reticulum] + 150 ADP [endoplasmic reticulum] + KLMA_40087_OG_M1_M9_misfolding_acc [endoplasmic reticulum]

1961. KLMA 40096 ERAD misfold sec Kar2p complex (KLMA_40096_misfold_ERAD_sec_Kar2p_complex)
   14 H2O[endoplasmic reticulum] + 14 ATP [endoplasmic reticulum] + KLMA_40096 [endoplasmic reticulum] -> 14 H+[endoplasmic reticulum] + 14 phosphate [endoplasmic reticulum] + 14 ADP [endoplasmic reticulum] + KLMA_40096_misf [endoplasmic reticulum]

1962. KLMA 40096 cycle accumulation sec acc kar2p complex (KLMA_40096_cycle_accumulation_sec_acc_Kar2p_complex)
   140 H2O[endoplasmic reticulum] + 140 ATP [endoplasmic reticulum] + KLMA_40096_misf2 [endoplasmic reticulum] -> 140 H+[endoplasmic reticulum] + 140 phosphate [endoplasmic reticulum] + 140 ADP [endoplasmic reticulum] + KLMA_40096_misfolding_acc [endoplasmic reticulum]

1963. KLMA_40096_COPII_TransM_ERGL1B_sec_Sec12p_Sar1p_Sec23p_Sec24p_Bet1p_Bos1p_complex Pre budding complex forming for soluble proteins (KLMA_40096_COPII_TransM_ERGL1B_sec_Sec12p_Sar1p_Sec23p_Sec24p_Bet1p_Bos1p_complex)
   H2O[endoplasmic reticulum] + GTP [endoplasmic reticulum] + KLMA_40096 [endoplasmic reticulum] -> H+[endoplasmic reticulum] + GDP [endoplasmic reticulum] + phosphate [endoplasmic reticulum] + KLMA_40096_COP_coated [endoplasmic reticulum]

1964. KLMA_40096_COPII_common_ERGLA_Sec12p_Sar1p_Sec23p_Sec24p_Erv29p COPII formation (KLMA_40096_COPII_ERGL_sec_Sec13p_Sec31p_Sec16p_Sed4p_Sec5p_Sec17p_complex)
   KLMA_40096_COP_coated [endoplasmic reticulum] -> KLMA 40096 COP coated [cytoplasm]

1965. KLMA_40096_COPII_common_ERGLA_Ypt1p_Uso1p_bug1p_Bet3p_Bet5p_Trs20p_Trs23p_Trs31p_Trs33p COPII fusion (KLMA_40096_COPII_ERGL_sec_Ypt1p_Uso1p_bug1p_Bet3p_Bet5p_Trs20p_Trs23p_Trs31p_Trs33p_complex)
   H2O [cytoplasm] + GTP [cytoplasm] + KLMA 40096 COP coated [cytoplasm] -> H+ [cytoplasm] + phosphate [cytoplasm] + GDP [cytoplasm] + KLMA_40096[Golgi] [Golgi]

1966. KLMA 40103 ERAD misfold sec Kar2p complex (KLMA_40103_misfold_ERAD_sec_Kar2p_complex)
   22 H2O[endoplasmic reticulum] + 22 ATP [endoplasmic reticulum] + KLMA_40103 [endoplasmic reticulum] -> 22 H+[endoplasmic reticulum] + 22 phosphate [endoplasmic reticulum] + 22 ADP [endoplasmic reticulum] + KLMA_40103_misf [endoplasmic reticulum]

1967. KLMA 40103 cycle accumulation sec acc kar2p complex (KLMA_40103_cycle_accumulation_sec_acc_Kar2p_complex)
   220 H2O[endoplasmic reticulum] + 220 ATP [endoplasmic reticulum] + KLMA_40103_misf2 [endoplasmic reticulum] -> 220 H+[endoplasmic reticulum] + 220 phosphate [endoplasmic reticulum] + 220 ADP [endoplasmic reticulum] + KLMA_40103_misfolding_acc [endoplasmic reticulum]

1968. KLMA_40103_COPII_TransM_ERGL1B_sec_Sec12p_Sar1p_Sec23p_Sec24p_Bet1p_Bos1p_complex Pre budding complex forming for soluble proteins (KLMA_40103_COPII_TransM_ERGL1B_sec_Sec12p_Sar1p_Sec23p_Sec24p_Bet1p_Bos1p_complex)
   H2O[endoplasmic reticulum] + GTP [endoplasmic reticulum] + KLMA_40103 [endoplasmic reticulum] -> H+[endoplasmic reticulum] + GDP [endoplasmic reticulum] + phosphate [endoplasmic reticulum] + KLMA_40103_COP_coated [endoplasmic reticulum]

1969. KLMA_40103_COPII_common_ERGLA_Sec12p_Sar1p_Sec23p_Sec24p_Erv29p COPII formation (KLMA_40103_COPII_ERGL_sec_Sec13p_Sec31p_Sec16p_Sed4p_Sec5p_Sec17p_complex)
   KLMA_40103_COP_coated [endoplasmic reticulum] -> KLMA 40103 COP coated [cytoplasm]

1970. KLMA_40103_COPII_common_ERGLA_Ypt1p_Uso1p_bug1p_Bet3p_Bet5p_Trs20p_Trs23p_Trs31p_Trs33p COPII fusion (KLMA_40103_COPII_ERGL_sec_Ypt1p_Uso1p_bug1p_Bet3p_Bet5p_Trs20p_Trs23p_Trs31p_Trs33p_complex)
   H2O [cytoplasm] + GTP [cytoplasm] + KLMA 40103 COP coated [cytoplasm] -> H+ [cytoplasm] + phosphate [cytoplasm] + GDP [cytoplasm] + KLMA_40103[Golgi] [Golgi]

1971. KLMA 40111 ERAD misfold sec Kar2p complex (KLMA_40111_misfold_ERAD_sec_Kar2p_complex)
   10 H2O[endoplasmic reticulum] + 10 ATP [endoplasmic reticulum] + KLMA_40111 [endoplasmic reticulum] -> 10 H+[endoplasmic reticulum] + 10 phosphate [endoplasmic reticulum] + 10 ADP [endoplasmic reticulum] + KLMA_40111_misf [endoplasmic reticulum]

1972. KLMA 40111 cycle accumulation sec acc kar2p complex (KLMA_40111_cycle_accumulation_sec_acc_Kar2p_complex)
   100 H2O[endoplasmic reticulum] + 100 ATP [endoplasmic reticulum] + KLMA_40111_misf2 [endoplasmic reticulum] -> 100 H+[endoplasmic reticulum] + 100 phosphate [endoplasmic reticulum] + 100 ADP [endoplasmic reticulum] + KLMA_40111_misfolding_acc [endoplasmic reticulum]

1973. KLMA_40111_COPII_TransM_ERGL1B_sec_Sec12p_Sar1p_Sec23p_Sec24p_Bet1p_Bos1p_complex Pre budding complex forming for soluble proteins (KLMA_40111_COPII_TransM_ERGL1B_sec_Sec12p_Sar1p_Sec23p_Sec24p_Bet1p_Bos1p_complex)
   H2O[endoplasmic reticulum] + GTP [endoplasmic reticulum] + KLMA_40111 [endoplasmic reticulum] -> H+[endoplasmic reticulum] + GDP [endoplasmic reticulum] + phosphate [endoplasmic reticulum] + KLMA_40111_COP_coated [endoplasmic reticulum]

1974. KLMA_40111_COPII_common_ERGLA_Sec12p_Sar1p_Sec23p_Sec24p_Erv29p COPII formation (KLMA_40111_COPII_ERGL_sec_Sec13p_Sec31p_Sec16p_Sed4p_Sec5p_Sec17p_complex)
   KLMA_40111_COP_coated [endoplasmic reticulum] -> KLMA 40111 COP coated [cytoplasm]

1975. KLMA_40111_COPII_common_ERGLA_Ypt1p_Uso1p_bug1p_Bet3p_Bet5p_Trs20p_Trs23p_Trs31p_Trs33p COPII fusion (KLMA_40111_COPII_ERGL_sec_Ypt1p_Uso1p_bug1p_Bet3p_Bet5p_Trs20p_Trs23p_Trs31p_Trs33p_complex)
   H2O [cytoplasm] + GTP [cytoplasm] + KLMA 40111 COP coated [cytoplasm] -> H+ [cytoplasm] + phosphate [cytoplasm] + GDP [cytoplasm] + KLMA_40111[Golgi] [Golgi]

1976. KLMA 40123 ERAD misfold sec Kar2p complex (KLMA_40123_misfold_ERAD_sec_Kar2p_complex)
   16 H2O[endoplasmic reticulum] + 16 ATP [endoplasmic reticulum] + KLMA_40123 [endoplasmic reticulum] -> 16 H+[endoplasmic reticulum] + 16 phosphate [endoplasmic reticulum] + 16 ADP [endoplasmic reticulum] + KLMA_40123_misf [endoplasmic reticulum]

1977. KLMA 40123 cycle accumulation sec acc kar2p complex (KLMA_40123_cycle_accumulation_sec_acc_Kar2p_complex)
   160 H2O[endoplasmic reticulum] + 160 ATP [endoplasmic reticulum] + KLMA_40123_misf2 [endoplasmic reticulum] -> 160 H+[endoplasmic reticulum] + 160 phosphate [endoplasmic reticulum] + 160 ADP [endoplasmic reticulum] + KLMA_40123_misfolding_acc [endoplasmic reticulum]

1978. KLMA_40123_COPII_TransM_ERGL1B_sec_Sec12p_Sar1p_Sec23p_Sec24p_Bet1p_Bos1p_complex Pre budding complex forming for soluble proteins (KLMA_40123_COPII_TransM_ERGL1B_sec_Sec12p_Sar1p_Sec23p_Sec24p_Bet1p_Bos1p_complex)
   H2O[endoplasmic reticulum] + GTP [endoplasmic reticulum] + KLMA_40123 [endoplasmic reticulum] -> H+[endoplasmic reticulum] + GDP [endoplasmic reticulum] + phosphate [endoplasmic reticulum] + KLMA_40123_COP_coated [endoplasmic reticulum]

1979. KLMA_40123_COPII_common_ERGLA_Sec12p_Sar1p_Sec23p_Sec24p_Erv29p COPII formation (KLMA_40123_COPII_ERGL_sec_Sec13p_Sec31p_Sec16p_Sed4p_Sec5p_Sec17p_complex)
   KLMA_40123_COP_coated [endoplasmic reticulum] -> KLMA 40123 COP coated [cytoplasm]

1980. KLMA_40123_COPII_common_ERGLA_Ypt1p_Uso1p_bug1p_Bet3p_Bet5p_Trs20p_Trs23p_Trs31p_Trs33p COPII fusion (KLMA_40123_COPII_ERGL_sec_Ypt1p_Uso1p_bug1p_Bet3p_Bet5p_Trs20p_Trs23p_Trs31p_Trs33p_complex)
   H2O [cytoplasm] + GTP [cytoplasm] + KLMA 40123 COP coated [cytoplasm] -> H+ [cytoplasm] + phosphate [cytoplasm] + GDP [cytoplasm] + KLMA_40123[Golgi] [Golgi]

1981. KLMA_40126_ERNG_FLI_NG_Cwh41p_complex ER Glycan trimming I (KLMA_40126_ERNG_FLI_NG_sec_Cwh41p_complex)
   H2O[endoplasmic reticulum] + KLMA_40126_G3M9 [endoplasmic reticulum] -> D-glucose[endoplasmic reticulum] + KLMA_40126_G2M9 [endoplasmic reticulum]

1982. KLMA_40126_ERNG_FLII_NG_Rot2p_complex ER Glycan trimming II (KLMA_40126_ERNG_FLII_NG_sec_Rot2p_complex)
   H2O[endoplasmic reticulum] + KLMA_40126_G2M9 [endoplasmic reticulum] -> D-glucose[endoplasmic reticulum] + KLMA_40126_G1M9 [endoplasmic reticulum]

1983. KLMA_40126_ERNG_FLIII_NG_Rot2p_complex ER Glycan trimming III (KLMA_40126_ERNG_FLIII_NG_sec_Rot2p_complex)
   H2O[endoplasmic reticulum] + KLMA_40126_G1M9 [endoplasmic reticulum] -> D-glucose[endoplasmic reticulum] + KLMA_40126_M9 [endoplasmic reticulum]

1984. KLMA_40126_ERNG_FLIV_NG_Mns1p_complex ER demanosylation I (KLMA_40126_ERNG_FLIV_NG_sec_Mns1p_complex)
   H2O[endoplasmic reticulum] + KLMA_40126_M9 [endoplasmic reticulum] -> D-mannose [endoplasmic reticulum] + KLMA_40126_M8 [endoplasmic reticulum]

1985. KLMA_40126_M8_COPII_TransM_ERGL1B_sec_Sec12p_Sar1p_Sec23p_Sec24p_Bet1p_Bos1p_complex Pre budding complex forming for soluble proteins (KLMA_40126_COPII_TransM_ERGL1B_sec_Sec12p_Sar1p_Sec23p_Sec24p_Bet1p_Bos1p_complex)
   H2O[endoplasmic reticulum] + GTP [endoplasmic reticulum] + KLMA_40126_M8 [endoplasmic reticulum] -> H+[endoplasmic reticulum] + GDP [endoplasmic reticulum] + phosphate [endoplasmic reticulum] + KLMA_40126_M8_COP_coated [endoplasmic reticulum]

1986. KLMA_40126_M8_COPII_common_ERGLA_Sec12p_Sar1p_Sec23p_Sec24p_Erv29p COPII formation (KLMA_40126_COPII_ERGL_sec_Sec13p_Sec31p_Sec16p_Sed4p_Sec5p_Sec17p_complex)
   KLMA_40126_M8_COP_coated [endoplasmic reticulum] -> KLMA 40126 M8 COP coated [cytoplasm]

1987. KLMA_40126_M8_COPII_common_ERGLA_Ypt1p_Uso1p_bug1p_Bet3p_Bet5p_Trs20p_Trs23p_Trs31p_Trs33p COPII fusion (KLMA_40126_COPII_ERGL_sec_Ypt1p_Uso1p_bug1p_Bet3p_Bet5p_Trs20p_Trs23p_Trs31p_Trs33p_complex)
   H2O [cytoplasm] + GTP [cytoplasm] + KLMA 40126 M8 COP coated [cytoplasm] -> H+ [cytoplasm] + phosphate [cytoplasm] + GDP [cytoplasm] + KLMA 40126 M8[Golgi] [Golgi]

1988. KLMA 40126 M9 ERAD misfold sec Kar2p complex (KLMA_40126_misfold_ERAD_sec_Kar2p_complex)
   6 H2O[endoplasmic reticulum] + 6 ATP [endoplasmic reticulum] + KLMA_40126_M9 [endoplasmic reticulum] -> 6 H+[endoplasmic reticulum] + 6 phosphate [endoplasmic reticulum] + 6 ADP [endoplasmic reticulum] + KLMA_40126_M9_misf [endoplasmic reticulum]

1989. KLMA_40126_M9_ER demanosylation_s_ERAD3A_sec_Mns1p_complex (KLMA_40126_ERAD3A_sec_Mns1p_complex)
   H2O[endoplasmic reticulum] + KLMA_40126_M9_misf_G1 [endoplasmic reticulum] -> D-mannose [endoplasmic reticulum] + KLMA_40126_M9_misf_G2 [endoplasmic reticulum]

1990. KLMA_40126_M9_ERNG_FL_NG_Htm1p_Pdi1P complex ER demanosylation (KLMA_40126_ERAD4A_sec_Mnl1p_Pdi1p_complex)
   H2O[endoplasmic reticulum] + KLMA_40126_M9_misf_G2 [endoplasmic reticulum] -> D-mannose [endoplasmic reticulum] + KLMA_40126_M9_misf_G3 [endoplasmic reticulum]

1991. KLMA 40126 M9 cycle accumulation sec acc kar2p complex (KLMA_40126_cycle_accumulation_sec_acc_Kar2p_complex)
   60 H2O[endoplasmic reticulum] + 60 ATP [endoplasmic reticulum] + KLMA_40126_M9_misf2 [endoplasmic reticulum] -> 60 H+[endoplasmic reticulum] + 60 phosphate [endoplasmic reticulum] + 60 ADP [endoplasmic reticulum] + KLMA_40126_M9_misfolding_acc [endoplasmic reticulum]

1992. KLMA 40147 ERAD misfold sec Kar2p complex (KLMA_40147_misfold_ERAD_sec_Kar2p_complex)
   23 H2O[endoplasmic reticulum] + 23 ATP [endoplasmic reticulum] + KLMA_40147 [endoplasmic reticulum] -> 23 H+[endoplasmic reticulum] + 23 phosphate [endoplasmic reticulum] + 23 ADP [endoplasmic reticulum] + KLMA_40147_misf [endoplasmic reticulum]

1993. KLMA 40147 cycle accumulation sec acc kar2p complex (KLMA_40147_cycle_accumulation_sec_acc_Kar2p_complex)
   230 H2O[endoplasmic reticulum] + 230 ATP [endoplasmic reticulum] + KLMA_40147_misf2 [endoplasmic reticulum] -> 230 H+[endoplasmic reticulum] + 230 phosphate [endoplasmic reticulum] + 230 ADP [endoplasmic reticulum] + KLMA_40147_misfolding_acc [endoplasmic reticulum]

1994. KLMA_40147_COPII_TransM_ERGL1B_sec_Sec12p_Sar1p_Sec23p_Sec24p_Bet1p_Bos1p_complex Pre budding complex forming for soluble proteins (KLMA_40147_COPII_TransM_ERGL1B_sec_Sec12p_Sar1p_Sec23p_Sec24p_Bet1p_Bos1p_complex)
   H2O[endoplasmic reticulum] + GTP [endoplasmic reticulum] + KLMA_40147 [endoplasmic reticulum] -> H+[endoplasmic reticulum] + GDP [endoplasmic reticulum] + phosphate [endoplasmic reticulum] + KLMA_40147_COP_coated [endoplasmic reticulum]

1995. KLMA_40147_COPII_common_ERGLA_Sec12p_Sar1p_Sec23p_Sec24p_Erv29p COPII formation (KLMA_40147_COPII_ERGL_sec_Sec13p_Sec31p_Sec16p_Sed4p_Sec5p_Sec17p_complex)
   KLMA_40147_COP_coated [endoplasmic reticulum] -> KLMA 40147 COP coated [cytoplasm]

1996. KLMA_40147_COPII_common_ERGLA_Ypt1p_Uso1p_bug1p_Bet3p_Bet5p_Trs20p_Trs23p_Trs31p_Trs33p COPII fusion (KLMA_40147_COPII_ERGL_sec_Ypt1p_Uso1p_bug1p_Bet3p_Bet5p_Trs20p_Trs23p_Trs31p_Trs33p_complex)
   H2O [cytoplasm] + GTP [cytoplasm] + KLMA 40147 COP coated [cytoplasm] -> H+ [cytoplasm] + phosphate [cytoplasm] + GDP [cytoplasm] + KLMA_40147[Golgi] [Golgi]

1997. KLMA_40152_GPI_removal of the unsaturated acyl chain at the sn-2 position of diacylglycerol to form lyso-GPI_Per1p (KLMA_40152_GPIRIII_sec_Per1p_complex)
   H2O[endoplasmic reticulum] + KLMA_40152_GPI_G2 [endoplasmic reticulum] -> oleate [endoplasmic reticulum] + KLMA_40152_GPI_G3 [endoplasmic reticulum]

1998. KLMA_40152_GPI_C26 saturated acyl chain is transferred to the sn-2 position_Gup1p (KLMA_40152_GPIRIV_sec_Gup1p_complex)
   hexacosanoyl-CoA [endoplasmic reticulum] + KLMA_40152_GPI_G3 [endoplasmic reticulum] -> H+[endoplasmic reticulum] + coenzyme A[endoplasmic reticulum] + KLMA_40152_GPI_G4 [endoplasmic reticulum]

1999. KLMA_40152_GPI_the lipid moiety is further changed to ceramide consisting of PHS with a hydroxy-C26 fatty acid_Cwh43p_Gpi7p_Mcd4p_complex (KLMA_40152_GPIRV_sec_Cwh43p_Gpi7p_Mcd4p_complex)
   ceramide-3(C26) [endoplasmic reticulum] + KLMA_40152_GPI_G4 [endoplasmic reticulum] -> 1,2-diacyl-sn-glycerol[endoplasmic reticulum] + KLMA_40152_GPI_G5 [endoplasmic reticulum]

2000. KLMA_40152_GPI_removes a PEtN on the second mannose_Ted1p (KLMA_40152_GPIRVI_sec_Ted1p_complex)
   H2O[endoplasmic reticulum] + KLMA_40152_GPI_G5 [endoplasmic reticulum] -> O-phosphoethanolamine [endoplasmic reticulum] + KLMA_40152_GPI_G6 [endoplasmic reticulum]

2001. KLMA_40152_GPI_G6_M9_ER demanosylation_s_ERAD3A_sec_Mns1p_complex (KLMA_40152_ERAD3A_sec_Mns1p_complex)
   2 H2O[endoplasmic reticulum] + KLMA_40152_GPI_G6_M9_misf_G1 [endoplasmic reticulum] -> 2 D-mannose [endoplasmic reticulum] + KLMA_40152_GPI_G6_M9_misf_G2 [endoplasmic reticulum]

2002. KLMA_40152_GPI_G6_M9_ERNG_FL_NG_Htm1p_Pdi1P complex ER demanosylation (KLMA_40152_ERAD4A_sec_Mnl1p_Pdi1p_complex)
   2 H2O[endoplasmic reticulum] + KLMA_40152_GPI_G6_M9_misf_G2 [endoplasmic reticulum] -> 2 D-mannose [endoplasmic reticulum] + KLMA_40152_GPI_G6_M9_misf_G3 [endoplasmic reticulum]

2003. KLMA 40152 GPI G6 M9 GPImisfoldII (KLMA_40152_ERAD5A)
   H2O[endoplasmic reticulum] + KLMA_40152_GPI_G6_M9_misf_G3 [endoplasmic reticulum] -> 6-O-2-O-alpha-D-mannosyl-(1-2)-{alpha-D-mannosyl-2-O-((2-aminoethyl)phosphoryl)-(1-2)-alpha-D-mannosyl-(1-6)-2-O-((2-aminoethyl)phosphoryl)-alpha-D-mannosyl-(1-4)-alpha-D-glucosaminyl}-O-inositol-P-ceramide C (C26) [endoplasmic reticulum] + KLMA_40152_GPI_G6_M9_misf_G4 [endoplasmic reticulum]

2004. KLMA_30116_GPI_GPI transfer using sugar and lipid dispatched from misfolded GPI protein_GPIR_complex (KLMA_30116_GPIRIB_sec_GPIR_complex)
   6-O-2-O-alpha-D-mannosyl-(1-2)-{alpha-D-mannosyl-2-O-((2-aminoethyl)phosphoryl)-(1-2)-alpha-D-mannosyl-(1-6)-2-O-((2-aminoethyl)phosphoryl)-alpha-D-mannosyl-(1-4)-alpha-D-glucosaminyl}-O-inositol-P-ceramide C (C26) [endoplasmic reticulum] + KLMA_30116 [endoplasmic reticulum] -> H2O[endoplasmic reticulum] + KLMA_30116_GPI_G6 [endoplasmic reticulum]

2005. KLMA_30116_GPI_G6_ERNG_NG_OSTC_complex ER N-glycosylation (KLMA_30116_ERNG_NG_sec_OSTC_complex)
   Glucose(3)Mannose(9)GlucoseNAc(2)-PP-dolichol [endoplasmic reticulum] + KLMA_30116_GPI_G6 [endoplasmic reticulum] -> dolichyl phosphate[endoplasmic reticulum] + KLMA_30116_GPI_G6_G3M9 [endoplasmic reticulum]

2006. KLMA_30116_GPI_G6_ERNG_FLI_NG_Cwh41p_complex ER Glycan trimming I (KLMA_30116_ERNG_FLI_NG_sec_Cwh41p_complex)
   H2O[endoplasmic reticulum] + KLMA_30116_GPI_G6_G3M9 [endoplasmic reticulum] -> D-glucose[endoplasmic reticulum] + KLMA_30116_GPI_G6_G2M9 [endoplasmic reticulum]

2007. KLMA_30116_GPI_G6_ERNG_FLII_NG_Rot2p_complex ER Glycan trimming II (KLMA_30116_ERNG_FLII_NG_sec_Rot2p_complex)
   H2O[endoplasmic reticulum] + KLMA_30116_GPI_G6_G2M9 [endoplasmic reticulum] -> D-glucose[endoplasmic reticulum] + KLMA_30116_GPI_G6_G1M9 [endoplasmic reticulum]

2008. KLMA_30116_GPI_G6_ERNG_FLIII_NG_Rot2p_complex ER Glycan trimming III (KLMA_30116_ERNG_FLIII_NG_sec_Rot2p_complex)
   H2O[endoplasmic reticulum] + KLMA_30116_GPI_G6_G1M9 [endoplasmic reticulum] -> D-glucose[endoplasmic reticulum] + KLMA_30116_GPI_G6_M9 [endoplasmic reticulum]

2009. KLMA_30116_GPI_G6_ERNG_FLIV_NG_Mns1p_complex ER demanosylation I (KLMA_30116_ERNG_FLIV_NG_sec_Mns1p_complex)
   H2O[endoplasmic reticulum] + KLMA_30116_GPI_G6_M9 [endoplasmic reticulum] -> D-mannose [endoplasmic reticulum] + KLMA_30116_GPI_G6_M8 [endoplasmic reticulum]

2010. KLMA_30116_GPI_G6_M8_COPII_GPI_ERGL1C_sec_Sec12p_Sar1p_Sec23p_Sec24p_Emp24p_Erp1p_Erp2p_Erv25p_Bos1p_Bet1p_complex Pre budding complex forming for GPI-anchored proteins (KLMA_30116_COPII_GPI_ERGL1C_sec_Sec12p_Sar1p_Sec23p_Sec24p_Emp24p_Erp1p_Erp2p_Erv25p_Bos1p_Bet1p_complex)
   H2O[endoplasmic reticulum] + GTP [endoplasmic reticulum] + KLMA_30116_GPI_G6_M8 [endoplasmic reticulum] -> H+[endoplasmic reticulum] + GDP [endoplasmic reticulum] + phosphate [endoplasmic reticulum] + KLMA_30116_GPI_G6_M8_GPI_G1_COP [endoplasmic reticulum]

2011. KLMA_30116_GPI_G6_M8_COPII_GPI_ERGLB_Sec13p_Sec31p_Sec16p_Sed4p_Sec5p_Sec17p COPII formation (KLMA_30116_COPII_ERGL_sec_Sec13p_Sec31p_Sec16p_Sed4p_Sec5p_Sec17p_complex)
   KLMA_30116_GPI_G6_M8_GPI_G1_COP [endoplasmic reticulum] -> KLMA 30116 GPI G6 M8 GPI G2 COP [cytoplasm]

2012. KLMA_30116_GPI_G6_M8_COPII_GPI_ERGLB_Ypt1p_Uso1p_bug1p_Bet3p_Bet5p_Trs20p_Trs23p_Trs31p_Trs33p COPII fusion (KLMA_30116_COPII_ERGL_sec_Ypt1p_Uso1p_bug1p_Bet3p_Bet5p_Trs20p_Trs23p_Trs31p_Trs33p_complex)
   H2O [cytoplasm] + GTP [cytoplasm] + KLMA 30116 GPI G6 M8 GPI G2 COP [cytoplasm] -> H+ [cytoplasm] + phosphate [cytoplasm] + GDP [cytoplasm] + KLMA 30116 GPI G6 M8[Golgi] [Golgi]

2013. KLMA 30116 GPI G6 M9 ERAD misfold sec Kar2p complex (KLMA_30116_misfold_ERAD_sec_Kar2p_complex)
   5 H2O[endoplasmic reticulum] + 5 ATP [endoplasmic reticulum] + KLMA_30116_GPI_G6_M9 [endoplasmic reticulum] -> 5 H+[endoplasmic reticulum] + 5 phosphate [endoplasmic reticulum] + 5 ADP [endoplasmic reticulum] + KLMA_30116_GPI_G6_M9_misf [endoplasmic reticulum]

2014. KLMA 40152 GPI G6 M9 cycle accumulation sec acc kar2p complex (KLMA_40152_cycle_accumulation_sec_acc_Kar2p_complex)
   60 H2O[endoplasmic reticulum] + 60 ATP [endoplasmic reticulum] + KLMA_40152_GPI_G6_M9_misf2 [endoplasmic reticulum] -> 60 H+[endoplasmic reticulum] + 60 phosphate [endoplasmic reticulum] + 60 ADP [endoplasmic reticulum] + KLMA_40152_GPI_G6_M9_misfolding_acc [endoplasmic reticulum]

2015. KLMA_40176_OG_M1_ERNG_FLI_NG_Cwh41p_complex ER Glycan trimming I (KLMA_40176_ERNG_FLI_NG_sec_Cwh41p_complex)
   11 H2O[endoplasmic reticulum] + KLMA_40176_OG_M1_G3M9 [endoplasmic reticulum] -> 11 D-glucose[endoplasmic reticulum] + KLMA_40176_OG_M1_G2M9 [endoplasmic reticulum]

2016. KLMA_40176_OG_M1_ERNG_FLII_NG_Rot2p_complex ER Glycan trimming II (KLMA_40176_ERNG_FLII_NG_sec_Rot2p_complex)
   11 H2O[endoplasmic reticulum] + KLMA_40176_OG_M1_G2M9 [endoplasmic reticulum] -> 11 D-glucose[endoplasmic reticulum] + KLMA_40176_OG_M1_G1M9 [endoplasmic reticulum]

2017. KLMA_40176_OG_M1_ERNG_FLIII_NG_Rot2p_complex ER Glycan trimming III (KLMA_40176_ERNG_FLIII_NG_sec_Rot2p_complex)
   11 H2O[endoplasmic reticulum] + KLMA_40176_OG_M1_G1M9 [endoplasmic reticulum] -> 11 D-glucose[endoplasmic reticulum] + KLMA_40176_OG_M1_M9 [endoplasmic reticulum]

2018. KLMA_40176_OG_M1_ERNG_FLIV_NG_Mns1p_complex ER demanosylation I (KLMA_40176_ERNG_FLIV_NG_sec_Mns1p_complex)
   11 H2O[endoplasmic reticulum] + KLMA_40176_OG_M1_M9 [endoplasmic reticulum] -> 11 D-mannose [endoplasmic reticulum] + KLMA_40176_OG_M1_M8 [endoplasmic reticulum]

2019. KLMA_40176_OG_M1_M8_COPII_TransM_ERGL1B_sec_Sec12p_Sar1p_Sec23p_Sec24p_Bet1p_Bos1p_complex Pre budding complex forming for soluble proteins (KLMA_40176_COPII_TransM_ERGL1B_sec_Sec12p_Sar1p_Sec23p_Sec24p_Bet1p_Bos1p_complex)
   H2O[endoplasmic reticulum] + GTP [endoplasmic reticulum] + KLMA_40176_OG_M1_M8 [endoplasmic reticulum] -> H+[endoplasmic reticulum] + GDP [endoplasmic reticulum] + phosphate [endoplasmic reticulum] + KLMA_40176_OG_M1_M8_COP_coated [endoplasmic reticulum]

2020. KLMA_40176_OG_M1_M8_COPII_common_ERGLA_Sec12p_Sar1p_Sec23p_Sec24p_Erv29p COPII formation (KLMA_40176_COPII_ERGL_sec_Sec13p_Sec31p_Sec16p_Sed4p_Sec5p_Sec17p_complex)
   KLMA_40176_OG_M1_M8_COP_coated [endoplasmic reticulum] -> KLMA 40176 OG M1 M8 COP coated [cytoplasm]

2021. KLMA_40176_OG_M1_M8_COPII_common_ERGLA_Ypt1p_Uso1p_bug1p_Bet3p_Bet5p_Trs20p_Trs23p_Trs31p_Trs33p COPII fusion (KLMA_40176_COPII_ERGL_sec_Ypt1p_Uso1p_bug1p_Bet3p_Bet5p_Trs20p_Trs23p_Trs31p_Trs33p_complex)
   H2O [cytoplasm] + GTP [cytoplasm] + KLMA 40176 OG M1 M8 COP coated [cytoplasm] -> H+ [cytoplasm] + phosphate [cytoplasm] + GDP [cytoplasm] + KLMA 40176 OG M1 M8[Golgi] [Golgi]

2022. KLMA 40176 OG M1 M9 ERAD misfold sec Kar2p complex (KLMA_40176_misfold_ERAD_sec_Kar2p_complex)
   38 H2O[endoplasmic reticulum] + 38 ATP [endoplasmic reticulum] + KLMA_40176_OG_M1_M9 [endoplasmic reticulum] -> 38 H+[endoplasmic reticulum] + 38 phosphate [endoplasmic reticulum] + 38 ADP [endoplasmic reticulum] + KLMA_40176_OG_M1_M9_misf [endoplasmic reticulum]

2023. KLMA_40176_OG_M1_M9_ER demanosylation_s_ERAD3A_sec_Mns1p_complex (KLMA_40176_ERAD3A_sec_Mns1p_complex)
   11 H2O[endoplasmic reticulum] + KLMA_40176_OG_M1_M9_misf_G1 [endoplasmic reticulum] -> 11 D-mannose [endoplasmic reticulum] + KLMA_40176_OG_M1_M9_misf_G2 [endoplasmic reticulum]

2024. KLMA_40176_OG_M1_M9_ERNG_FL_NG_Htm1p_Pdi1P complex ER demanosylation (KLMA_40176_ERAD4A_sec_Mnl1p_Pdi1p_complex)
   11 H2O[endoplasmic reticulum] + KLMA_40176_OG_M1_M9_misf_G2 [endoplasmic reticulum] -> 11 D-mannose [endoplasmic reticulum] + KLMA_40176_OG_M1_M9_misf_G3 [endoplasmic reticulum]

2025. KLMA 40176 OG M1 M9 cycle accumulation sec acc kar2p complex (KLMA_40176_cycle_accumulation_sec_acc_Kar2p_complex)
   380 H2O[endoplasmic reticulum] + 380 ATP [endoplasmic reticulum] + KLMA_40176_OG_M1_M9_misf2 [endoplasmic reticulum] -> 380 H+[endoplasmic reticulum] + 380 phosphate [endoplasmic reticulum] + 380 ADP [endoplasmic reticulum] + KLMA_40176_OG_M1_M9_misfolding_acc [endoplasmic reticulum]

2026. KLMA 40179 OG M1 ERAD misfold sec Kar2p complex (KLMA_40179_misfold_ERAD_sec_Kar2p_complex)
   15 H2O[endoplasmic reticulum] + 15 ATP [endoplasmic reticulum] + KLMA_40179_OG_M1 [endoplasmic reticulum] -> 15 H+[endoplasmic reticulum] + 15 phosphate [endoplasmic reticulum] + 15 ADP [endoplasmic reticulum] + KLMA_40179_OG_M1_misf [endoplasmic reticulum]

2027. KLMA 40179 OG M1 cycle accumulation sec acc kar2p complex (KLMA_40179_cycle_accumulation_sec_acc_Kar2p_complex)
   150 H2O[endoplasmic reticulum] + 150 ATP [endoplasmic reticulum] + KLMA_40179_OG_M1_misf2 [endoplasmic reticulum] -> 150 H+[endoplasmic reticulum] + 150 phosphate [endoplasmic reticulum] + 150 ADP [endoplasmic reticulum] + KLMA_40179_OG_M1_misfolding_acc [endoplasmic reticulum]

2028. KLMA_40179_OG_M1_COPII_TransM_ERGL1B_sec_Sec12p_Sar1p_Sec23p_Sec24p_Bet1p_Bos1p_complex Pre budding complex forming for soluble proteins (KLMA_40179_COPII_TransM_ERGL1B_sec_Sec12p_Sar1p_Sec23p_Sec24p_Bet1p_Bos1p_complex)
   H2O[endoplasmic reticulum] + GTP [endoplasmic reticulum] + KLMA_40179_OG_M1 [endoplasmic reticulum] -> H+[endoplasmic reticulum] + GDP [endoplasmic reticulum] + phosphate [endoplasmic reticulum] + KLMA_40179_OG_M1_COP_coated [endoplasmic reticulum]

2029. KLMA_40179_OG_M1_COPII_common_ERGLA_Sec12p_Sar1p_Sec23p_Sec24p_Erv29p COPII formation (KLMA_40179_COPII_ERGL_sec_Sec13p_Sec31p_Sec16p_Sed4p_Sec5p_Sec17p_complex)
   KLMA_40179_OG_M1_COP_coated [endoplasmic reticulum] -> KLMA 40179 OG M1 COP coated [cytoplasm]

2030. KLMA_40179_OG_M1_COPII_common_ERGLA_Ypt1p_Uso1p_bug1p_Bet3p_Bet5p_Trs20p_Trs23p_Trs31p_Trs33p COPII fusion (KLMA_40179_COPII_ERGL_sec_Ypt1p_Uso1p_bug1p_Bet3p_Bet5p_Trs20p_Trs23p_Trs31p_Trs33p_complex)
   H2O [cytoplasm] + GTP [cytoplasm] + KLMA 40179 OG M1 COP coated [cytoplasm] -> H+ [cytoplasm] + phosphate [cytoplasm] + GDP [cytoplasm] + KLMA 40179 OG M1[Golgi] [Golgi]

2031. KLMA_40217_OG_M1_ERNG_FLI_NG_Cwh41p_complex ER Glycan trimming I (KLMA_40217_ERNG_FLI_NG_sec_Cwh41p_complex)
   5 H2O[endoplasmic reticulum] + KLMA_40217_OG_M1_G3M9 [endoplasmic reticulum] -> 5 D-glucose[endoplasmic reticulum] + KLMA_40217_OG_M1_G2M9 [endoplasmic reticulum]

2032. KLMA_40217_OG_M1_ERNG_FLII_NG_Rot2p_complex ER Glycan trimming II (KLMA_40217_ERNG_FLII_NG_sec_Rot2p_complex)
   5 H2O[endoplasmic reticulum] + KLMA_40217_OG_M1_G2M9 [endoplasmic reticulum] -> 5 D-glucose[endoplasmic reticulum] + KLMA_40217_OG_M1_G1M9 [endoplasmic reticulum]

2033. KLMA_40217_OG_M1_ERNG_FLIII_NG_Rot2p_complex ER Glycan trimming III (KLMA_40217_ERNG_FLIII_NG_sec_Rot2p_complex)
   5 H2O[endoplasmic reticulum] + KLMA_40217_OG_M1_G1M9 [endoplasmic reticulum] -> 5 D-glucose[endoplasmic reticulum] + KLMA_40217_OG_M1_M9 [endoplasmic reticulum]

2034. KLMA_40217_OG_M1_ERNG_FLIV_NG_Mns1p_complex ER demanosylation I (KLMA_40217_ERNG_FLIV_NG_sec_Mns1p_complex)
   5 H2O[endoplasmic reticulum] + KLMA_40217_OG_M1_M9 [endoplasmic reticulum] -> 5 D-mannose [endoplasmic reticulum] + KLMA_40217_OG_M1_M8 [endoplasmic reticulum]

2035. KLMA_40217_OG_M1_M8_COPII_TransM_ERGL1B_sec_Sec12p_Sar1p_Sec23p_Sec24p_Bet1p_Bos1p_complex Pre budding complex forming for soluble proteins (KLMA_40217_COPII_TransM_ERGL1B_sec_Sec12p_Sar1p_Sec23p_Sec24p_Bet1p_Bos1p_complex)
   H2O[endoplasmic reticulum] + GTP [endoplasmic reticulum] + KLMA_40217_OG_M1_M8 [endoplasmic reticulum] -> H+[endoplasmic reticulum] + GDP [endoplasmic reticulum] + phosphate [endoplasmic reticulum] + KLMA_40217_OG_M1_M8_COP_coated [endoplasmic reticulum]

2036. KLMA_40217_OG_M1_M8_COPII_common_ERGLA_Sec12p_Sar1p_Sec23p_Sec24p_Erv29p COPII formation (KLMA_40217_COPII_ERGL_sec_Sec13p_Sec31p_Sec16p_Sed4p_Sec5p_Sec17p_complex)
   KLMA_40217_OG_M1_M8_COP_coated [endoplasmic reticulum] -> KLMA 40217 OG M1 M8 COP coated [cytoplasm]

2037. KLMA_40217_OG_M1_M8_COPII_common_ERGLA_Ypt1p_Uso1p_bug1p_Bet3p_Bet5p_Trs20p_Trs23p_Trs31p_Trs33p COPII fusion (KLMA_40217_COPII_ERGL_sec_Ypt1p_Uso1p_bug1p_Bet3p_Bet5p_Trs20p_Trs23p_Trs31p_Trs33p_complex)
   H2O [cytoplasm] + GTP [cytoplasm] + KLMA 40217 OG M1 M8 COP coated [cytoplasm] -> H+ [cytoplasm] + phosphate [cytoplasm] + GDP [cytoplasm] + KLMA 40217 OG M1 M8[Golgi] [Golgi]

2038. KLMA 40217 OG M1 M9 ERAD misfold sec Kar2p complex (KLMA_40217_misfold_ERAD_sec_Kar2p_complex)
   25 H2O[endoplasmic reticulum] + 25 ATP [endoplasmic reticulum] + KLMA_40217_OG_M1_M9 [endoplasmic reticulum] -> 25 H+[endoplasmic reticulum] + 25 phosphate [endoplasmic reticulum] + 25 ADP [endoplasmic reticulum] + KLMA_40217_OG_M1_M9_misf [endoplasmic reticulum]

2039. KLMA_40217_OG_M1_M9_ER demanosylation_s_ERAD3A_sec_Mns1p_complex (KLMA_40217_ERAD3A_sec_Mns1p_complex)
   5 H2O[endoplasmic reticulum] + KLMA_40217_OG_M1_M9_misf_G1 [endoplasmic reticulum] -> 5 D-mannose [endoplasmic reticulum] + KLMA_40217_OG_M1_M9_misf_G2 [endoplasmic reticulum]

2040. KLMA_40217_OG_M1_M9_ERNG_FL_NG_Htm1p_Pdi1P complex ER demanosylation (KLMA_40217_ERAD4A_sec_Mnl1p_Pdi1p_complex)
   5 H2O[endoplasmic reticulum] + KLMA_40217_OG_M1_M9_misf_G2 [endoplasmic reticulum] -> 5 D-mannose [endoplasmic reticulum] + KLMA_40217_OG_M1_M9_misf_G3 [endoplasmic reticulum]

2041. KLMA 40217 OG M1 M9 cycle accumulation sec acc kar2p complex (KLMA_40217_cycle_accumulation_sec_acc_Kar2p_complex)
   250 H2O[endoplasmic reticulum] + 250 ATP [endoplasmic reticulum] + KLMA_40217_OG_M1_M9_misf2 [endoplasmic reticulum] -> 250 H+[endoplasmic reticulum] + 250 phosphate [endoplasmic reticulum] + 250 ADP [endoplasmic reticulum] + KLMA_40217_OG_M1_M9_misfolding_acc [endoplasmic reticulum]

2042. KLMA 40244 ERAD misfold sec Kar2p complex (KLMA_40244_misfold_ERAD_sec_Kar2p_complex)
   37 H2O[endoplasmic reticulum] + 37 ATP [endoplasmic reticulum] + KLMA_40244 [endoplasmic reticulum] -> 37 H+[endoplasmic reticulum] + 37 phosphate [endoplasmic reticulum] + 37 ADP [endoplasmic reticulum] + KLMA_40244_misf [endoplasmic reticulum]

2043. KLMA 40244 cycle accumulation sec acc kar2p complex (KLMA_40244_cycle_accumulation_sec_acc_Kar2p_complex)
   370 H2O[endoplasmic reticulum] + 370 ATP [endoplasmic reticulum] + KLMA_40244_misf2 [endoplasmic reticulum] -> 370 H+[endoplasmic reticulum] + 370 phosphate [endoplasmic reticulum] + 370 ADP [endoplasmic reticulum] + KLMA_40244_misfolding_acc [endoplasmic reticulum]

2044. KLMA_40244_COPII_TransM_ERGL1B_sec_Sec12p_Sar1p_Sec23p_Sec24p_Bet1p_Bos1p_complex Pre budding complex forming for soluble proteins (KLMA_40244_COPII_TransM_ERGL1B_sec_Sec12p_Sar1p_Sec23p_Sec24p_Bet1p_Bos1p_complex)
   H2O[endoplasmic reticulum] + GTP [endoplasmic reticulum] + KLMA_40244 [endoplasmic reticulum] -> H+[endoplasmic reticulum] + GDP [endoplasmic reticulum] + phosphate [endoplasmic reticulum] + KLMA_40244_COP_coated [endoplasmic reticulum]

2045. KLMA_40244_COPII_common_ERGLA_Sec12p_Sar1p_Sec23p_Sec24p_Erv29p COPII formation (KLMA_40244_COPII_ERGL_sec_Sec13p_Sec31p_Sec16p_Sed4p_Sec5p_Sec17p_complex)
   KLMA_40244_COP_coated [endoplasmic reticulum] -> KLMA 40244 COP coated [cytoplasm]

2046. KLMA_40244_COPII_common_ERGLA_Ypt1p_Uso1p_bug1p_Bet3p_Bet5p_Trs20p_Trs23p_Trs31p_Trs33p COPII fusion (KLMA_40244_COPII_ERGL_sec_Ypt1p_Uso1p_bug1p_Bet3p_Bet5p_Trs20p_Trs23p_Trs31p_Trs33p_complex)
   H2O [cytoplasm] + GTP [cytoplasm] + KLMA 40244 COP coated [cytoplasm] -> H+ [cytoplasm] + phosphate [cytoplasm] + GDP [cytoplasm] + KLMA_40244[Golgi] [Golgi]

2047. KLMA 40245 ERAD misfold sec Kar2p complex (KLMA_40245_misfold_ERAD_sec_Kar2p_complex)
   38 H2O[endoplasmic reticulum] + 38 ATP [endoplasmic reticulum] + KLMA_40245 [endoplasmic reticulum] -> 38 H+[endoplasmic reticulum] + 38 phosphate [endoplasmic reticulum] + 38 ADP [endoplasmic reticulum] + KLMA_40245_misf [endoplasmic reticulum]

2048. KLMA 40245 cycle accumulation sec acc kar2p complex (KLMA_40245_cycle_accumulation_sec_acc_Kar2p_complex)
   380 H2O[endoplasmic reticulum] + 380 ATP [endoplasmic reticulum] + KLMA_40245_misf2 [endoplasmic reticulum] -> 380 H+[endoplasmic reticulum] + 380 phosphate [endoplasmic reticulum] + 380 ADP [endoplasmic reticulum] + KLMA_40245_misfolding_acc [endoplasmic reticulum]

2049. KLMA_40245_COPII_TransM_ERGL1B_sec_Sec12p_Sar1p_Sec23p_Sec24p_Bet1p_Bos1p_complex Pre budding complex forming for soluble proteins (KLMA_40245_COPII_TransM_ERGL1B_sec_Sec12p_Sar1p_Sec23p_Sec24p_Bet1p_Bos1p_complex)
   H2O[endoplasmic reticulum] + GTP [endoplasmic reticulum] + KLMA_40245 [endoplasmic reticulum] -> H+[endoplasmic reticulum] + GDP [endoplasmic reticulum] + phosphate [endoplasmic reticulum] + KLMA_40245_COP_coated [endoplasmic reticulum]

2050. KLMA_40245_COPII_common_ERGLA_Sec12p_Sar1p_Sec23p_Sec24p_Erv29p COPII formation (KLMA_40245_COPII_ERGL_sec_Sec13p_Sec31p_Sec16p_Sed4p_Sec5p_Sec17p_complex)
   KLMA_40245_COP_coated [endoplasmic reticulum] -> KLMA 40245 COP coated [cytoplasm]

2051. KLMA_40245_COPII_common_ERGLA_Ypt1p_Uso1p_bug1p_Bet3p_Bet5p_Trs20p_Trs23p_Trs31p_Trs33p COPII fusion (KLMA_40245_COPII_ERGL_sec_Ypt1p_Uso1p_bug1p_Bet3p_Bet5p_Trs20p_Trs23p_Trs31p_Trs33p_complex)
   H2O [cytoplasm] + GTP [cytoplasm] + KLMA 40245 COP coated [cytoplasm] -> H+ [cytoplasm] + phosphate [cytoplasm] + GDP [cytoplasm] + KLMA_40245[Golgi] [Golgi]

2052. KLMA_40257_ERNG_FLI_NG_Cwh41p_complex ER Glycan trimming I (KLMA_40257_ERNG_FLI_NG_sec_Cwh41p_complex)
   2 H2O[endoplasmic reticulum] + KLMA_40257_G3M9 [endoplasmic reticulum] -> 2 D-glucose[endoplasmic reticulum] + KLMA_40257_G2M9 [endoplasmic reticulum]

2053. KLMA_40257_ERNG_FLII_NG_Rot2p_complex ER Glycan trimming II (KLMA_40257_ERNG_FLII_NG_sec_Rot2p_complex)
   2 H2O[endoplasmic reticulum] + KLMA_40257_G2M9 [endoplasmic reticulum] -> 2 D-glucose[endoplasmic reticulum] + KLMA_40257_G1M9 [endoplasmic reticulum]